A KEGG organism pathway
Organism: Acidaminobacterium chupaoyuni (Prokaryotes > Bacteria > Clostridia > Acidaminobacterium)
Genes are placed on KEGG's reference pathway by orthology. The organism may not use every step.
Only part of this genome's gene assignments is listed here.

Reactions
- Cobalt-sirohydrochlorin => Cobalt-factor III. Cobalt-sirohydrochlorin + S-Adenosyl-L-methionine <=> Cobalt-factor III + S-Adenosyl-L-homocysteine (R05808, EC 2.1.1.151). Catalysed by precorrin-2/cobalt-factor-2 C20-methyltransferase: cobI (ACJA3I_05715).
- Cobalt-precorrin 5B => Cobalt-precorrin 6. Cobalt-precorrin 5B + S-Adenosyl-L-methionine <=> Cobalt-precorrin 6 + S-Adenosyl-L-homocysteine (R07773, EC 2.1.1.195). Catalysed by cobalt-precorrin-5B (C1)-methyltransferase: cbiD (ACJA3I_05710).
- Precorrin 2 => Precorrin 3A. S-Adenosyl-L-methionine + Precorrin 2 <=> S-Adenosyl-L-homocysteine + Precorrin 3A + H+ (R03948, EC 2.1.1.130). Catalysed by precorrin-2/cobalt-factor-2 C20-methyltransferase: cobI.
- Orotate + 5-Phospho-alpha-D-ribose 1-diphosphate => Orotidine 5'-phosphate. Orotidine 5'-phosphate + Diphosphate <=> Orotate + 5-Phospho-alpha-D-ribose 1-diphosphate (R01870, EC 2.4.2.10). Catalysed by orotate phosphoribosyltransferase: pyrE (ACJA3I_11110).
- L-Methionine => S-Adenosyl-L-methionine. Orthophosphate + Diphosphate + S-Adenosyl-L-methionine <=> ATP + L-Methionine + H2O (R00177, EC 2.5.1.6). Catalysed by S-adenosylmethionine synthetase: metK (ACJA3I_07680).

This pathway is Biosynthesis of cofactors - Acidaminobacterium chupaoyuni.
KEGG pathway achy01240
Class: Pathway map
